Pathway: Metabolic pathways - Syntrophus aciditrophicus (part 4 of 5)
KEGG pathway sat01100
Organism: Syntrophus aciditrophicus (Prokaryotes > Bacteria > Thermodesulfobacteriota > Syntrophus)
The steps and any description are KEGG's general ones. This genome's genes are matched to them by orthology.

Further reactions:
* Indoleglycerol phosphate <=> Indole. Indoleglycerol phosphate <=> Indole + D-Glyceraldehyde 3-phosphate (R02340, EC 4.2.1.20). Catalysed by tryptophan synthase alpha chain: SYN_01941; tryptophan synthase beta chain: SYN_01942; tryptophan synthase beta chain: SYN_01988.
* Acetate <=> Acetyl-CoA. ATP + Acetate + CoA <=> AMP + Diphosphate + Acetyl-CoA (R00235, EC 6.2.1.1). Catalysed by acetyl-CoA synthetase: SYN_01223, SYN_02635.
* 5,10-Methylenetetrahydrofolate <=> 5-Methyltetrahydrofolate. 5-Methyltetrahydrofolate + NAD+ <=> 5,10-Methylenetetrahydrofolate + NADH + H+ (R07168, EC 1.5.1.54). Catalysed by methylenetetrahydrofolate reductase (NADH): SYN_02872; methionine synthase / methylenetetrahydrofolate reductase (NADH): SYN_00176.
* 2-Oxo-3-hydroxy-4-phosphobutanoate <=> O-Phospho-4-hydroxy-L-threonine. O-Phospho-4-hydroxy-L-threonine + 2-Oxoglutarate <=> 2-Oxo-3-hydroxy-4-phosphobutanoate + L-Glutamate (R05085, EC 2.6.1.52). Catalysed by phosphoserine aminotransferase: SYN_00124.
* 3-Amino-2-oxopropyl phosphate <=> Pyridoxine phosphate. 3-Amino-2-oxopropyl phosphate + 1-Deoxy-D-xylulose 5-phosphate <=> Pyridoxine phosphate + Orthophosphate + 2 H2O (R05838, EC 2.6.99.2). Catalysed by pyridoxine 5-phosphate synthase: SYN_00348, SYN_01378.
* Pyridoxine phosphate <=> Pyridoxal phosphate. Pyridoxine phosphate + Oxygen <=> Hydrogen peroxide + Pyridoxal phosphate (R00278, EC 1.4.3.5). Catalysed by pyridoxamine 5'-phosphate oxidase: SYN_03000.
* Thiamine <=> Thiamin diphosphate. ATP + Thiamine <=> AMP + Thiamin diphosphate (R00619, EC 2.7.6.2). Catalysed by thiamine pyrophosphokinase: SYN_01522.
* 2-trans,6-trans-Farnesal <=> Farnesoic acid. 2-trans,6-trans-Farnesal + NAD+ + H2O <=> Farnesoic acid + NADH + H+ (R08146, EC 1.2.1.3). Catalysed by aldehyde dehydrogenase (NAD+): SYN_00265.
* N-Formimino-L-glutamate <=> L-Glutamate. 5-Formiminotetrahydrofolate + L-Glutamate <=> Tetrahydrofolate + N-Formimino-L-glutamate (R02287, EC 2.1.2.5). Catalysed by glutamate formiminotransferase / 5-formyltetrahydrofolate cyclo-ligase: SYN_00461.
* 7,8-Dihydroneopterin 3'-triphosphate <=> 6-Pyruvoyltetrahydropterin. 7,8-Dihydroneopterin 3'-triphosphate <=> 6-Pyruvoyltetrahydropterin + Triphosphate (R04286, EC 4.2.3.12). Catalysed by 6-pyruvoyltetrahydropterin/6-carboxytetrahydropterin synthase: SYN_01559.
* dUTP <=> dUMP. dUTP + H2O <=> dUMP + Diphosphate (R02100, EC 3.6.1.23). Catalysed by dUTP diphosphatase: SYN_01779.
* dTMP <=> dTDP. ATP + dTMP <=> ADP + dTDP (R02094, EC 2.7.4.9). Catalysed by dTMP kinase: SYN_03606.
* Ammonia <=> L-Glutamine. ATP + L-Glutamate + Ammonia <=> ADP + Orthophosphate + L-Glutamine (R00253, EC 6.3.1.2). Catalysed by glutamine synthetase: SYN_01613, SYN_01628.
* D-Glyceraldehyde <=> D-Glycerate. D-Glyceraldehyde + H2O + Oxidized ferredoxin <=> D-Glycerate + H+ + Reduced ferredoxin (R08571, EC 1.2.7.5). Catalysed by aldehyde:ferredoxin oxidoreductase: SYN_00140, SYN_01377, SYN_01640, SYN_03032.
* Sedoheptulose 7-phosphate <=> D-glycero-beta-D-manno-Heptose 7-phosphate (R05645, EC 5.3.1.28). Catalysed by D-sedoheptulose 7-phosphate isomerase: SYN_01980.
* O-Phospho-L-homoserine <=> L-Threonine. O-Phospho-L-homoserine + H2O <=> L-Threonine + Orthophosphate (R01466, EC 4.2.3.1). Catalysed by threonine synthase: SYN_02122.
* 4'-Dephosphorylated 1-PEtN-KDO-lipid A <=> H. pylori KDO-lipid A. 4'-Dephosphorylated 1-PEtN-KDO-lipid A + H2O <=> H. pylori KDO-lipid A + (R)-3-(Tetradecanoyloxy)hexadecanoic acid (R12204, EC 3.1.1.-). Catalysed by lipid A 3-O-deacylase: SYN_02063.
* 3-Aminopropanal <=> beta-Alanine. 3-Aminopropanal + NAD+ + H2O <=> beta-Alanine + NADH + H+ (R00904, EC 1.2.1.3). Catalysed by aldehyde dehydrogenase (NAD+): SYN_00265.
* 8-Amino-7-(carboxyamino)nonanoate <=> Dethiobiotin. 8-Amino-7-(carboxyamino)nonanoate + ATP <=> Dethiobiotin + ADP + Orthophosphate (R12934, EC 6.3.3.3). Catalysed by dethiobiotin synthetase: SYN_02569.
* UDP-2-acetamido-2-deoxy-alpha-D-ribo-hex-3-uluronate <=> UDP-2-acetamido-3-amino-2,3-dideoxy-alpha-D-glucuronate. UDP-2-acetamido-2-deoxy-alpha-D-ribo-hex-3-uluronate + L-Glutamate <=> UDP-2-acetamido-3-amino-2,3-dideoxy-alpha-D-glucuronate + 2-Oxoglutarate (R10141, EC 2.6.1.98). Catalysed by UDP-2-acetamido-2-deoxy-ribo-hexuluronate aminotransferase: SYN_02671.
* Decaprenol phosphate + UDP-N-acetyl-D-glucosamine <=> GlcNAc-pyrophosphoryldecaprenol. UDP-N-acetyl-D-glucosamine + Decaprenol phosphate <=> UMP + GlcNAc-pyrophosphoryldecaprenol (R12075, EC 2.7.8.35). Catalysed by UDP-GlcNAc:undecaprenyl-phosphate/decaprenyl-phosphate GlcNAc-1-phosphate transferase: SYN_01096.
* 1D-myo-Inositol 3-phosphate <=> myo-Inositol. 1D-myo-Inositol 3-phosphate + H2O <=> myo-Inositol + Orthophosphate (R01187, EC 3.1.3.25). Catalysed by myo-inositol-1(or 4)-monophosphatase: SYN_00928.
* N4-Acetylaminobutanal <=> 4-Acetamidobutanoate. N4-Acetylaminobutanal + NAD+ + H2O <=> 4-Acetamidobutanoate + NADH + H+ (R05050, EC 1.2.1.3). Catalysed by aldehyde dehydrogenase (NAD+): SYN_00265.
* UDP-alpha-D-galactose <=> UDP-glucose. UDP-glucose <=> UDP-alpha-D-galactose (R00291, EC 5.1.3.2). Catalysed by UDP-glucose 4-epimerase: SYN_01125, SYN_02661.
* 1-Acyl-sn-glycerol 3-phosphate <=> Phosphatidate. Phosphatidate + CoA <=> 1-Acyl-sn-glycerol 3-phosphate + Acyl-CoA (R02241, EC 2.3.1.51). Catalysed by 1-acyl-sn-glycerol-3-phosphate acyltransferase: SYN_01275.
* 2,5-Dioxopentanoate <=> 2-Oxoglutarate. 2,5-Dioxopentanoate + NADP+ + H2O <=> 2-Oxoglutarate + NADPH + H+ (R00264, EC 1.2.1.3). Catalysed by aldehyde dehydrogenase (NAD+): SYN_00265.
* (S)-1-Pyrroline-5-carboxylate <=> L-Proline. L-Proline + NAD+ <=> (S)-1-Pyrroline-5-carboxylate + NADH + H+ (R01248, EC 1.5.1.2). Catalysed by pyrroline-5-carboxylate reductase: SYN_02197.
* Sedoheptulose 7-phosphate <=> D-glycero-alpha-D-manno-Heptose 7-phosphate (R09769, EC 5.3.1.28). Catalysed by D-sedoheptulose 7-phosphate isomerase: SYN_01980.
* N-Acetylmuramate <=> N-Acetylmuramic acid alpha-1-phosphate. N-Acetylmuramate + ATP <=> N-Acetylmuramic acid alpha-1-phosphate + ADP (R11024, EC 2.7.1.221). Catalysed by N-acetylmuramate 1-kinase: SYN_02902.
* Prephenate <=> Phenylpyruvate. Prephenate <=> Phenylpyruvate + H2O + CO2 (R01373, EC 4.2.1.51). Catalysed by chorismate mutase / prephenate dehydratase: SYN_01299.
* Phenylpyruvate <=> L-Phenylalanine. L-Phenylalanine + 2-Oxoglutarate <=> Phenylpyruvate + L-Glutamate (R00694, EC 2.6.1.1, 2.6.1.9). Catalysed by aspartate aminotransferase: SYN_00908; histidinol-phosphate aminotransferase: SYN_01164, SYN_01517; aspartate aminotransferase: SYN_02937.
* alpha-D-Glucose 6-phosphate <=> D-Glucose 1-phosphate. D-Glucose 1-phosphate <=> alpha-D-Glucose 6-phosphate (R00959, EC 5.4.2.2). Catalysed by phosphoglucomutase: SYN_01343; phosphomannomutase / phosphoglucomutase: SYN_00938.
* L-Arogenate <=> L-Phenylalanine. L-Arogenate <=> L-Phenylalanine + H2O + CO2 (R00691, EC 4.2.1.51). Catalysed by chorismate mutase / prephenate dehydratase: SYN_01299.
* UDP-glucuronate <=> UDP-D-xylose. UDP-glucuronate <=> UDP-D-xylose + CO2 (R01384, EC 4.1.1.35). Catalysed by UDP-glucuronate decarboxylase: SYN_00531.
* Nitrite <=> Ammonia. Ammonia + 2 H2O + 6 Ferricytochrome c <=> Nitrite + 6 Ferrocytochrome c + 6 H+ (R05712, EC 1.7.2.2). Catalysed by nitrite reductase (cytochrome c-552): SYN_02616; cytochrome c nitrite reductase small subunit: SYN_02615.
* GDP-4-dehydro-6-deoxy-D-mannose <=> GDP-L-fucose. GDP-L-fucose + NADP+ <=> GDP-4-dehydro-6-deoxy-D-mannose + NADPH + H+ (R05692, EC 1.1.1.271). Catalysed by GDP-L-fucose synthase: SYN_00585.
* UDP-N-acetyl-alpha-D-glucosamine <=> UDP-N-acetyl-D-mannosamine (R00420, EC 5.1.3.14). Catalysed by UDP-N-acetylglucosamine 2-epimerase (non-hydrolysing): SYN_02683.
* Hexadecanoic acid <=> Palmitoyl-CoA. ATP + Hexadecanoic acid + CoA <=> AMP + Palmitoyl-CoA + Diphosphate (R01280, EC 6.2.1.3). Catalysed by long-chain-fatty-acid---CoA ligase: SYN_02640, SYN_02643, SYN_03128.
* Ubiquinone + NADH + H+ => Ubiquinol + NAD+. Ubiquinone + NADH + H+ + 4 H+ <=> Ubiquinol + NAD+ + 4 H+ (R11945, EC 7.1.1.2). Catalysed by NADH-quinone oxidoreductase subunit E: SYN_00153, SYN_00631, SYN_01647, SYN_02425; NADH-quinone oxidoreductase subunit F: SYN_01369, SYN_01648, SYN_02139; NADH-quinone oxidoreductase subunit G: SYN_00630, SYN_02137.
* D-Ribose 5-phosphate <=> 5-Phospho-alpha-D-ribose 1-diphosphate. ATP + D-Ribose 5-phosphate <=> AMP + 5-Phospho-alpha-D-ribose 1-diphosphate (R01049, EC 2.7.6.1). Catalysed by ribose-phosphate pyrophosphokinase: SYN_02767.
* D-Ribose 5-phosphate + D-Glyceraldehyde 3-phosphate + L-Glutamine <=> Pyridoxal phosphate. D-Ribose 5-phosphate + D-Glyceraldehyde 3-phosphate + L-Glutamine <=> Pyridoxal phosphate + L-Glutamate + 3 H2O + Orthophosphate (R10089, EC 4.3.3.6). Catalysed by pyridoxal 5'-phosphate synthase pdxS subunit: SYN_01685; pyridoxal 5'-phosphate synthase pdxT subunit: SYN_01686.
* 6-Deoxy-6-sulfo-D-fructose <=> 6-Deoxy-6-sulfo-D-fructose 1-phosphate. ATP + 6-Deoxy-6-sulfo-D-fructose <=> ADP + 6-Deoxy-6-sulfo-D-fructose 1-phosphate (R10970, EC 2.7.1.184). Catalysed by sulfofructose kinase: SYN_02874.
* Malonyl-[acyl-carrier protein] + Hexadecanoyl-[acp] <=> 3-Oxostearoyl-[acp]. Hexadecanoyl-[acp] + Malonyl-[acyl-carrier protein] <=> 3-Oxostearoyl-[acp] + Acyl-carrier protein + CO2 (R07762, EC 2.3.1.179). Catalysed by 3-oxoacyl-[acyl-carrier-protein] synthase II: SYN_02365, SYN_02566.
* 3-Oxostearoyl-[acp] <=> (3R)-3-Hydroxyoctadecanoyl-[acyl-carrier protein]. 3-Oxostearoyl-[acp] + NADPH + H+ <=> (3R)-3-Hydroxyoctadecanoyl-[acyl-carrier protein] + NADP+ (R07763, EC 1.1.1.100). Catalysed by 3-oxoacyl-[acyl-carrier protein] reductase: SYN_01680, SYN_01696, SYN_02127.
* (3R)-3-Hydroxyoctadecanoyl-[acyl-carrier protein] <=> (2E)-Octadecenoyl-[acp]. (3R)-3-Hydroxyoctadecanoyl-[acyl-carrier protein] <=> (2E)-Octadecenoyl-[acp] + H2O (R07764, EC 2.3.1.-, 4.2.1.-). Catalysed by 3-hydroxyacyl-[acyl-carrier-protein] dehydratase: SYN_01695, SYN_03246.
* Retinol <=> Retinal. Retinol + NAD+ <=> Retinal + NADH + H+ (R02124, EC 1.1.1.1). Catalysed by alcohol dehydrogenase, propanol-preferring: SYN_01159.
* CoA <=> Acyl-carrier protein. CoA + Apo-[acyl-carrier protein] <=> Adenosine 3',5'-bisphosphate + Acyl-carrier protein (R01625, EC 2.7.8.7). Catalysed by holo-[acyl-carrier protein] synthase: SYN_02779.
* Pantetheine 4'-phosphate <=> Dephospho-CoA. Dephospho-CoA + H2O <=> Pantetheine 4'-phosphate + AMP (R03036, EC 3.6.1.9). Catalysed by nucleoside triphosphate diphosphatase: SYN_00041.
* Acetoacetyl-CoA <=> (S)-3-Hydroxybutanoyl-CoA. (S)-3-Hydroxybutanoyl-CoA + NADP+ <=> Acetoacetyl-CoA + NADPH + H+ (R01976, EC 1.1.1.157). Catalysed by 3-hydroxybutyryl-CoA dehydrogenase: SYN_01310.
* 3-Oxopropanoate <=> beta-Alanine. beta-Alanine + 2-Oxoglutarate <=> 3-Oxopropanoate + L-Glutamate (R00908, EC 2.6.1.19). Catalysed by 4-aminobutyrate aminotransferase: SYN_01215.
* L-Glutamate <=> L-Glutamine. L-Glutamine + H2O <=> L-Glutamate + Ammonia (R00256, EC 3.5.1.2, 6.3.5.5). Catalysed by carbamoyl-phosphate synthase large subunit: SYN_01625, SYN_02589; carbamoyl-phosphate synthase small subunit: SYN_01627; phosphoribosylformylglycinamidine synthase subunit PurQ / glutaminase: SYN_00522.
* L-Glutamate <=> D-Glutamate (R00260, EC 5.1.1.3). Catalysed by glutamate racemase: SYN_00222.
* 2-Oxoglutarate <=> L-Glutamate. 2 L-Glutamate + NADP+ <=> L-Glutamine + 2-Oxoglutarate + NADPH + H+ (R00114, EC 1.4.1.13). Catalysed by glutamate synthase (NADPH) large chain: SYN_01630; glutamate synthase (NADPH) small chain: SYN_00606.
* 2-Oxoglutarate <=> L-Glutamate. L-Glutamate + NAD+ + H2O <=> 2-Oxoglutarate + Ammonia + NADH + H+ (R00243, EC 1.4.1.2). Catalysed by glutamate dehydrogenase: SYN_01242.
* (4R)-4-Hydroxy-2-oxoglutarate <=> L-erythro-4-Hydroxyglutamate. L-erythro-4-Hydroxyglutamate + 2-Oxoglutarate <=> (4R)-4-Hydroxy-2-oxoglutarate + L-Glutamate (R05052, EC 2.6.1.1). Catalysed by aspartate aminotransferase: SYN_00908; aspartate aminotransferase: SYN_02937.
* Glycine <=> L-2-Amino-3-oxobutanoic acid. Acetyl-CoA + Glycine <=> CoA + L-2-Amino-3-oxobutanoic acid (R00371, EC 2.3.1.29). Catalysed by glycine C-acetyltransferase: SYN_00565.
* Ammonia <=> Hydroxylamine. Ammonia + NAD+ + H2O <=> Hydroxylamine + NADH + H+ (R00143, EC 1.7.99.1). Catalysed by hydroxylamine reductase: SYN_02614, SYN_02993.
* Ammonia <=> Carbamoyl phosphate. ATP + Ammonia + HCO3- <=> ADP + Carbamoyl phosphate + H2O (R00150, EC 2.7.2.2). Catalysed by carbamate kinase: SYN_01213.
* Acetate <=> Acetyl-CoA. ATP + Acetate + CoA <=> ADP + Acetyl-CoA + Orthophosphate (R00229, EC 6.2.1.13). Catalysed by acetate---CoA ligase (ADP-forming) subunit beta: SYN_00646; acetate---CoA ligase (ADP-forming): SYN_00049, SYN_01949, SYN_02112, SYN_02609.
* Acetate <=> Acetyl adenylate. ATP + Acetate <=> Diphosphate + Acetyl adenylate (R00316, EC 6.2.1.1). Catalysed by acetyl-CoA synthetase: SYN_01223, SYN_02635.
* Acetyl adenylate <=> Acetyl-CoA. Acetyl adenylate + CoA <=> AMP + Acetyl-CoA (R00236, EC 6.2.1.1). Catalysed by acetyl-CoA synthetase: SYN_01223, SYN_02635.
* Acetaldehyde <=> Acetate. Acetaldehyde + NAD+ + H2O <=> Acetate + NADH + H+ (R00710, EC 1.2.1.3). Catalysed by aldehyde dehydrogenase (NAD+): SYN_00265.
* (S)-Lactate <=> Lactoyl-CoA. Lactoyl-CoA + Propanoate <=> (S)-Lactate + Propanoyl-CoA (R01449, EC 2.8.3.1). Catalysed by propionate CoA-transferase: SYN_02597.
* Pyruvate <=> (R)-Lactate. (R)-Lactate + 2 Ferricytochrome c <=> Pyruvate + 2 Ferrocytochrome c + 2 H+ (R00197, EC 1.1.2.4). Catalysed by D-lactate dehydrogenase (cytochrome): SYN_00316.
* Acetyl phosphate <=> Acetate. Acetyl phosphate + H2O <=> Acetate + Orthophosphate (R00317, EC 3.6.1.7). Catalysed by acylphosphatase: SYN_02936.
* Pyruvate <=> L-Cysteine. L-Cysteine + H2O <=> Hydrogen sulfide + Pyruvate + Ammonia (R00782, EC 4.4.1.13). Catalysed by cysteine-S-conjugate beta-lyase: SYN_01966.
* L-Cystine <=> Thiocysteine. L-Cystine + H2O <=> Pyruvate + Ammonia + Thiocysteine (R02408, EC 4.4.1.13). Catalysed by cysteine-S-conjugate beta-lyase: SYN_01966.
* L-Cysteate <=> 3-Sulfopyruvate. L-Cysteate + 2-Oxoglutarate <=> 3-Sulfopyruvate + L-Glutamate (R02433, EC 2.6.1.1). Catalysed by aspartate aminotransferase: SYN_00908; aspartate aminotransferase: SYN_02937.
* Pyruvate <=> Mercaptopyruvate. Mercaptopyruvate + Thioredoxin <=> Hydrogen sulfide + Pyruvate + Thioredoxin disulfide (R03105, EC 2.8.1.2). Catalysed by thiosulfate/3-mercaptopyruvate sulfurtransferase: SYN_00143.
* 3-Sulfinylpyruvate <=> 3-Sulfino-L-alanine. 3-Sulfino-L-alanine + 2-Oxoglutarate <=> 3-Sulfinylpyruvate + L-Glutamate (R02619, EC 2.6.1.1). Catalysed by aspartate aminotransferase: SYN_00908; aspartate aminotransferase: SYN_02937.
* L-Cysteine + [Enzyme]-cysteine <=> [Enzyme]-S-sulfanylcysteine. [Enzyme]-cysteine + L-Cysteine <=> [Enzyme]-S-sulfanylcysteine + L-Alanine (R07460, EC 2.8.1.7). Catalysed by cysteine desulfurase: SYN_01251, SYN_02126.
* 3-Sulfino-L-alanine <=> Hypotaurine. 3-Sulfino-L-alanine <=> Hypotaurine + CO2 (R02466, EC 4.1.1.15). Catalysed by glutamate decarboxylase: SYN_00664.
* Taurine <=> L-Cysteate. L-Cysteate <=> Taurine + CO2 (R01682, EC 4.1.1.15). Catalysed by glutamate decarboxylase: SYN_00664.
* Mercaptopyruvate <=> L-Cysteine. L-Cysteine + 2-Oxoglutarate <=> Mercaptopyruvate + Glutamate (R00896, EC 2.6.1.1). Catalysed by aspartate aminotransferase: SYN_00908; aspartate aminotransferase: SYN_02937.
* Phosphoenolpyruvate <=> Pyruvate. Nucleoside triphosphate + Pyruvate <=> NDP + Phosphoenolpyruvate (R02320, EC 2.7.1.40). Catalysed by pyruvate kinase: SYN_02952.
* Oxaloacetate <=> L-Aspartate. L-Aspartate + H2O + Oxygen <=> Oxaloacetate + Ammonia + Hydrogen peroxide (R00357, EC 1.4.3.16). Catalysed by L-aspartate oxidase: SYN_00424, SYN_00729.
* Oxaloacetate <=> Pyruvate. Oxaloacetate + 2 Sodium cation <=> Pyruvate + CO2 + 2 Sodium cation (R12212, EC 7.2.4.2). Catalysed by carboxybiotin decarboxylase: SYN_00115, SYN_01431, SYN_01434.
* Glyoxylate <=> Glycolate. Glycolate + NAD+ <=> Glyoxylate + NADH + H+ (R00717, EC 1.1.1.26). Catalysed by glyoxylate reductase: SYN_01083.
* D-Glutamate <=> D-Glutamine. D-Glutamine + H2O <=> D-Glutamate + Ammonia (R01579, EC 3.5.1.2). Catalysed by phosphoribosylformylglycinamidine synthase subunit PurQ / glutaminase: SYN_00522.
* 5'-Methylthioadenosine <=> 5'-S-Methyl-5'-thioinosine. 5'-Methylthioadenosine + H2O <=> 5'-S-Methyl-5'-thioinosine + Ammonia (R09660, EC 3.5.4.31). Catalysed by 5-methylthioadenosine/S-adenosylhomocysteine deaminase: SYN_01572, SYN_01991.
* 5'-S-Methyl-5'-thioinosine <=> S-Methyl-5-thio-D-ribose 1-phosphate. 5'-S-Methyl-5'-thioinosine + Orthophosphate <=> Hypoxanthine + S-Methyl-5-thio-D-ribose 1-phosphate (R09668, EC 2.4.2.44). Catalysed by 5'-methylthioinosine phosphorylase: SYN_00047.
* 2-Methylpropanoyl-CoA <=> 2-Methylprop-2-enoyl-CoA. 2-Methylpropanoyl-CoA + Acceptor <=> 2-Methylprop-2-enoyl-CoA + Reduced acceptor (R02661, EC 1.3.8.7). Catalysed by acyl-CoA dehydrogenase: SYN_01699, SYN_02128.
* (S)-Methylmalonate semialdehyde <=> Methylmalonate. (S)-Methylmalonate semialdehyde + NAD+ + H2O <=> Methylmalonate + NADH + H+ (R03869, EC 1.2.1.3). Catalysed by aldehyde dehydrogenase (NAD+): SYN_00265.
* Itaconate <=> Itaconyl-CoA. ATP + Itaconate + CoA <=> ADP + Orthophosphate + Itaconyl-CoA (R02404, EC 6.2.1.5). Catalysed by succinyl-CoA synthetase alpha subunit: SYN_00001, SYN_02502; succinyl-CoA synthetase beta subunit: SYN_02501, SYN_03227.
* Itaconate <=> Itaconyl-CoA. Succinyl-CoA + Itaconate <=> Succinate + Itaconyl-CoA (R02407, EC 2.8.3.-). Catalysed by itaconate CoA-transferase: SYN_02360.
* D-Fructose 6-phosphate <=> D-Fructose 1,6-bisphosphate. Diphosphate + D-Fructose 6-phosphate <=> Orthophosphate + D-Fructose 1,6-bisphosphate (R00764, EC 2.7.1.90). Catalysed by ATP-dependent phosphofructokinase / diphosphate-dependent phosphofructokinase: SYN_00886.
* GTP <=> GMP. GTP + H2O <=> GMP + Diphosphate (R00426, EC 3.6.1.9). Catalysed by nucleoside triphosphate diphosphatase: SYN_00041.
* GTP <=> Guanosine 3'-diphosphate 5'-triphosphate. ATP + GTP <=> AMP + Guanosine 3'-diphosphate 5'-triphosphate (R00429, EC 2.7.6.5). Catalysed by GTP diphosphokinase / guanosine-3',5'-bis(diphosphate) 3'-diphosphatase: SYN_00904, SYN_01358; GTP pyrophosphokinase: SYN_01575.
* Guanosine 3',5'-bis(diphosphate) <=> GDP. Guanosine 3',5'-bis(diphosphate) + H2O <=> GDP + Diphosphate (R00336, EC 3.1.7.2). Catalysed by GTP diphosphokinase / guanosine-3',5'-bis(diphosphate) 3'-diphosphatase: SYN_00904, SYN_01358.
* GDP <=> GTP. GTP + Pyruvate <=> GDP + Phosphoenolpyruvate (R00430, EC 2.7.1.40). Catalysed by pyruvate kinase: SYN_02952.
* GTP <=> 3',5'-Cyclic GMP. GTP <=> 3',5'-Cyclic GMP + Diphosphate (R00434, EC 4.6.1.1). Catalysed by adenylate cyclase: SYN_01428, SYN_01481; adenylate cyclase, class 1: SYN_02853.
* Guanine <=> GMP. GMP + Diphosphate <=> Guanine + 5-Phospho-alpha-D-ribose 1-diphosphate (R01229, EC 2.4.2.8). Catalysed by hypoxanthine phosphoribosyltransferase: SYN_02450.
* Xanthine <=> Xanthosine 5'-phosphate. Xanthosine 5'-phosphate + Diphosphate <=> Xanthine + 5-Phospho-alpha-D-ribose 1-diphosphate (R02142, EC 2.4.2.8). Catalysed by hypoxanthine phosphoribosyltransferase: SYN_02450.
* Xanthosine 5'-phosphate <=> Xanthosine. Xanthosine 5'-phosphate + H2O <=> Xanthosine + Orthophosphate (R02719, EC 3.1.3.5). Catalysed by 5'/3'-nucleotidase: SYN_01984.
* dGTP <=> dGMP. dGTP + H2O <=> dGMP + Diphosphate (R01855, EC 3.6.1.-). Catalysed by XTP/dITP diphosphohydrolase: SYN_00901.
* dGTP <=> Deoxyguanosine. dGTP + H2O <=> Deoxyguanosine + Triphosphate (R01856, EC 3.1.5.1). Catalysed by dGTPase: SYN_01066.
* Deoxyguanosine <=> dGMP. dGMP + H2O <=> Deoxyguanosine + Orthophosphate (R01968, EC 3.1.3.5). Catalysed by 5'/3'-nucleotidase: SYN_01984.
* GTP <=> dGTP. GTP + Formate <=> dGTP + CO2 + H2O (R11633, EC 1.1.98.6). Catalysed by ribonucleoside-triphosphate reductase (formate): SYN_01979, SYN_03522.
* Tetrahydrofolate <=> Folinic acid. Folinic acid + L-Glutamate <=> Tetrahydrofolate + N-Formyl-L-glutamate (R03189, EC 2.1.2.5). Catalysed by glutamate formiminotransferase / 5-formyltetrahydrofolate cyclo-ligase: SYN_00461.
* Folinic acid <=> 5,10-Methenyltetrahydrofolate. ATP + Folinic acid + H+ <=> ADP + Orthophosphate + 5,10-Methenyltetrahydrofolate (R02301, EC 6.3.3.2). Catalysed by glutamate formiminotransferase / 5-formyltetrahydrofolate cyclo-ligase: SYN_00461.
* Tetrahydrofolate <=> 10-Formyltetrahydrofolate. L-Methionyl-tRNA + 10-Formyltetrahydrofolate <=> Tetrahydrofolate + N-Formylmethionyl-tRNA (R03940, EC 2.1.2.9). Catalysed by methionyl-tRNA formyltransferase: SYN_02707.
* Tetrahydrofolate <=> 5,10-Methenyltetrahydrofolate. 5'-Phosphoribosylglycinamide + 5,10-Methenyltetrahydrofolate + H2O <=> 5'-Phosphoribosyl-N-formylglycinamide + Tetrahydrofolate (R04326, EC 2.1.2.2). Catalysed by phosphoribosylglycinamide formyltransferase 1: SYN_00888.
* L-Methionine <=> Methanethiol. O-Acetyl-L-homoserine + Methanethiol <=> L-Methionine + Acetate (R00651, EC 2.5.1.49). Catalysed by O-acetylhomoserine (thiol)-lyase: SYN_01255.
* Hydrogen sulfide <=> Thiosulfate. Thiosulfate + Menaquinol <=> Sulfite + Hydrogen sulfide + Menaquinone (R10149, EC 1.8.5.5). Catalysed by thiosulfate reductase / polysulfide reductase chain A: SYN_01672.
* Thiosulfate <=> Sulfite. Thiosulfate + Cyanide ion <=> Sulfite + Thiocyanate (R01931, EC 2.8.1.1). Catalysed by thiosulfate/3-mercaptopyruvate sulfurtransferase: SYN_00143.
* Adenylyl sulfate <=> P1,P4-Bis(5'-adenosyl)tetraphosphate. Adenylyl sulfate + ATP <=> Sulfate + P1,P4-Bis(5'-adenosyl)tetraphosphate (R01618, EC 2.7.7.53). Catalysed by ATP adenylyltransferase: SYN_02933.
* Adenosine <=> Adenine. Adenosine + Orthophosphate <=> Adenine + alpha-D-Ribose 1-phosphate (R01561, EC 2.4.2.1). Catalysed by purine-nucleoside/S-methyl-5'-thioadenosine phosphorylase / adenosine deaminase: SYN_01799.
* P1,P4-Bis(5'-adenosyl)tetraphosphate <=> ADP. ADP + ATP <=> Orthophosphate + P1,P4-Bis(5'-adenosyl)tetraphosphate (R00126, EC 2.7.7.53). Catalysed by ATP adenylyltransferase: SYN_02933.
* P1,P4-Bis(5'-adenosyl)tetraphosphate <=> ATP. P1,P4-Bis(5'-adenosyl)tetraphosphate + H2O <=> ATP + AMP (R00184, EC 3.6.1.17). Catalysed by bis(5'-nucleosidyl)-tetraphosphatase: SYN_03150.
* ATP <=> AMP. ATP + H2O <=> AMP + Diphosphate (R00087, EC 3.6.1.9). Catalysed by nucleoside triphosphate diphosphatase: SYN_00041.
* ATP <=> 3',5'-Cyclic AMP. ATP <=> 3',5'-Cyclic AMP + Diphosphate (R00089, EC 4.6.1.1). Catalysed by adenylate cyclase: SYN_01428, SYN_01481; adenylate cyclase, class 1: SYN_02853.
* dATP <=> dADP. dATP + Pyruvate <=> dADP + Phosphoenolpyruvate (R01138, EC 2.7.1.40). Catalysed by pyruvate kinase: SYN_02952.
* dADP <=> dAMP. ATP + dAMP <=> ADP + dADP (R01547, EC 2.7.4.3). Catalysed by adenylate kinase: SYN_02188, SYN_02538.
* dAMP <=> Deoxyadenosine. dAMP + H2O <=> Deoxyadenosine + Orthophosphate (R02088, EC 3.1.3.5). Catalysed by 5'/3'-nucleotidase: SYN_01984.
* ATP <=> dATP. ATP + Formate <=> dATP + CO2 + H2O (R11634, EC 1.1.98.6). Catalysed by ribonucleoside-triphosphate reductase (formate): SYN_01979, SYN_03522.
* Cob(I)yrinate a,c diamide <=> Adenosyl cobyrinate a,c diamide. Cob(I)yrinate a,c diamide + ATP <=> Adenosyl cobyrinate a,c diamide + Triphosphate (R05220, EC 2.5.1.17). Catalysed by cob(I)alamin adenosyltransferase: SYN_01073.
* Hypoxanthine <=> Adenine. Adenine + H2O <=> Hypoxanthine + Ammonia (R01244, EC 3.5.4.2). Catalysed by adenine deaminase: SYN_02726.
* IMP <=> Hypoxanthine. IMP + Diphosphate <=> Hypoxanthine + 5-Phospho-alpha-D-ribose 1-diphosphate (R01132, EC 2.4.2.8). Catalysed by hypoxanthine phosphoribosyltransferase: SYN_02450.
* Dimethylallyl diphosphate <=> tRNA containing 6-isopentenyladenosine. Dimethylallyl diphosphate + tRNA adenine <=> Diphosphate + tRNA containing 6-isopentenyladenosine (R01122, EC 2.5.1.75). Catalysed by tRNA dimethylallyltransferase: SYN_01969, SYN_02888.
* 2-Oxobutanoate <=> Propanoyl-CoA. 2 Oxidized ferredoxin + 2-Oxobutanoate + CoA <=> 2 Reduced ferredoxin + Propanoyl-CoA + CO2 + 2 H+ (R01199, EC 1.2.7.1). Catalysed by pyruvate ferredoxin oxidoreductase alpha subunit: SYN_00155, SYN_00692; pyruvate ferredoxin oxidoreductase beta subunit: SYN_00154, SYN_00691; pyruvate ferredoxin oxidoreductase delta subunit: SYN_00156, SYN_00694; pyruvate ferredoxin oxidoreductase gamma subunit: SYN_00157, SYN_00693.
* D-Fructose 1-phosphate <=> Glycerone phosphate. D-Fructose 1-phosphate <=> Glycerone phosphate + D-Glyceraldehyde (R02568, EC 4.1.2.13). Catalysed by fructose 1,6-bisphosphate aldolase/phosphatase: SYN_02232; fructose-bisphosphate aldolase, class II: SYN_00557, SYN_02954.
* D-Mannose <=> D-Mannose 6-phosphate. Protein N(pi)-phospho-L-histidine + D-Mannose <=> Protein histidine + D-Mannose 6-phosphate (R02630, EC 2.7.1.191). Catalysed by mannose PTS system EIIA component: SYN_02844; mannose PTS system EIID component: SYN_01727.
* beta-D-Glucose <=> beta-D-Glucose 6-phosphate. ATP + beta-D-Glucose <=> ADP + beta-D-Glucose 6-phosphate (R01600, EC 2.7.1.2). Catalysed by glucokinase: SYN_02951.
* CTP <=> CMP. CTP + H2O <=> CMP + Diphosphate (R00515, EC 3.6.1.9, 3.6.1.-). Catalysed by nucleoside triphosphate diphosphatase: SYN_00041; nucleoside triphosphate pyrophosphatase: SYN_00572.
* CMP <=> Cytidine. CMP + H2O <=> Cytidine + Orthophosphate (R00511, EC 3.1.3.5). Catalysed by 5'/3'-nucleotidase: SYN_01984.
* Cytidine <=> Uridine. Cytidine + H2O <=> Uridine + Ammonia (R01878, EC 3.5.4.5). Catalysed by cytidine deaminase: SYN_03352.
* CDP <=> CMP. ATP + CMP <=> ADP + CDP (R00512, EC 2.7.4.25). Catalysed by CMP/dCMP kinase: SYN_03196.
* dUDP <=> dUMP. ATP + dUMP <=> ADP + dUDP (R02098, EC 2.7.4.9). Catalysed by dTMP kinase: SYN_03606.
* dUMP <=> dCMP. dCMP + H2O <=> dUMP + Ammonia (R01663, EC 3.5.4.12). Catalysed by dCMP deaminase: SYN_02368.
* dUTP <=> UTP. UTP + Formate <=> dUTP + CO2 + H2O (R11635, EC 1.1.98.6). Catalysed by ribonucleoside-triphosphate reductase (formate): SYN_01979, SYN_03522.
* CTP <=> dCTP. CTP + Formate <=> dCTP + CO2 + H2O (R11636, EC 1.1.98.6). Catalysed by ribonucleoside-triphosphate reductase (formate): SYN_01979, SYN_03522.
* L-Lysine <=> (3S)-3,6-Diaminohexanoate (R00461, EC 5.4.3.2). Catalysed by lysine 2,3-aminomutase: SYN_00182, SYN_02634.
* Glutaryl-CoA <=> Glutaconyl-1-CoA. Glutaryl-CoA + Acceptor <=> Glutaconyl-1-CoA + Reduced acceptor (R05579, EC 1.3.99.32). Catalysed by glutaryl-CoA dehydrogenase (non-decarboxylating): SYN_00480.
* Glutaconyl-1-CoA <=> Crotonoyl-CoA. Glutaconyl-1-CoA <=> Crotonoyl-CoA + CO2 (R03028, EC 7.2.4.5). Catalysed by glutaconyl-CoA decarboxylase subunit alpha: SYN_00481; carboxybiotin decarboxylase: SYN_00115, SYN_01431, SYN_01434.
* L-Serine <=> 5,10-Methylenetetrahydromethanopterin. L-Serine + 5,6,7,8-Tetrahydromethanopterin <=> 5,10-Methylenetetrahydromethanopterin + Glycine + H2O (R09099, EC 2.1.2.1). Catalysed by glycine hydroxymethyltransferase: SYN_02367.
* N-Acetyl-D-glucosamine <=> N-Acetyl-alpha-D-glucosamine 1-phosphate. N-Acetyl-D-glucosamine + ATP <=> N-Acetyl-alpha-D-glucosamine 1-phosphate + ADP (R08968, EC 2.7.1.162, 2.7.1.-). Catalysed by N-acetylmuramate 1-kinase: SYN_02902.
* Hydroxyproline <=> L-1-Pyrroline-3-hydroxy-5-carboxylate. Hydroxyproline + NAD+ <=> L-1-Pyrroline-3-hydroxy-5-carboxylate + NADH + H+ (R03291, EC 1.5.1.2). Catalysed by pyrroline-5-carboxylate reductase: SYN_02197.
* Hydroxyproline <=> L-1-Pyrroline-3-hydroxy-5-carboxylate. Hydroxyproline + NADP+ <=> L-1-Pyrroline-3-hydroxy-5-carboxylate + NADPH + H+ (R03293, EC 1.5.1.2). Catalysed by pyrroline-5-carboxylate reductase: SYN_02197.
* alpha-D-Ribose 1-phosphate <=> D-Ribose 5-phosphate (R01057, EC 5.4.2.2). Catalysed by phosphoglucomutase: SYN_01343; phosphomannomutase / phosphoglucomutase: SYN_00938.
* UMP <=> UTP. UTP + H2O <=> UMP + Diphosphate (R00662, EC 3.6.1.9, 3.6.1.-). Catalysed by nucleoside triphosphate diphosphatase: SYN_00041; nucleoside triphosphate pyrophosphatase: SYN_00572.
* UMP <=> Uridine. UMP + H2O <=> Uridine + Orthophosphate (R00963, EC 3.1.3.5). Catalysed by 5'/3'-nucleotidase: SYN_01984.
* UMP <=> Uracil. UMP + Diphosphate <=> Uracil + 5-Phospho-alpha-D-ribose 1-diphosphate (R00966, EC 2.4.2.9). Catalysed by pyrimidine operon attenuation protein / uracil phosphoribosyltransferase: SYN_03702.
* Thiamin diphosphate <=> Thiamin triphosphate. Thiamin diphosphate + ADP <=> Thiamin triphosphate + AMP (R11319, EC 2.7.4.3). Catalysed by adenylate kinase: SYN_02188, SYN_02538.
* Inositol 1-phosphate <=> myo-Inositol. Inositol 1-phosphate + H2O <=> myo-Inositol + Orthophosphate (R01185, EC 3.1.3.25). Catalysed by myo-inositol-1(or 4)-monophosphatase: SYN_00928.
* Menaquinone <=> Menaquinol. Menaquinone + H+ + NADH <=> Menaquinol + NAD+ (R02964, EC 1.6.5.2). Catalysed by NAD(P)H dehydrogenase (quinone): SYN_00084, SYN_00514, SYN_03151.
* 2-Polyprenyl-6-methoxy-1,4-benzoquinone <=> 2-Polyprenyl-3-methyl-6-methoxy-1,4-benzoquinone. 2-Polyprenyl-6-methoxy-1,4-benzoquinone + S-Adenosyl-L-methionine <=> 2-Polyprenyl-3-methyl-6-methoxy-1,4-benzoquinone + S-Adenosyl-L-homocysteine (R08774). Catalysed by demethylmenaquinone methyltransferase / 2-methoxy-6-polyprenyl-1,4-benzoquinol methylase: SYN_00297.
* Links Ubiquinol and Ubiquinone. 2 Ubiquinol + Oxygen + 4 H+ <=> 2 Ubiquinone + 2 H2O + 4 H+ (R11325, EC 7.1.1.7). Catalysed by cytochrome bd ubiquinol oxidase subunit I: SYN_01976; cytochrome bd ubiquinol oxidase subunit II: SYN_01975.
* L-Aspartate 4-semialdehyde <=> L-Homocysteine. Hydrogen sulfide + L-Aspartate 4-semialdehyde + 2 Reduced ferredoxin + 2 H+ <=> L-Homocysteine + H2O + 2 Oxidized ferredoxin (R12505, EC 2.8.1.16). Catalysed by L-aspartate semialdehyde sulfurtransferase: SYN_01778; L-aspartate semialdehyde sulfurtransferase ferredoxin: SYN_00800.
* meso-2,6-Diaminoheptanedioate <=> UDP-N-acetylmuramoyl-L-alanyl-gamma-D-glutamyl-meso-2,6-diaminopimelate. ATP + UDP-N-acetylmuramoyl-L-alanyl-D-glutamate + meso-2,6-Diaminoheptanedioate <=> ADP + Orthophosphate + UDP-N-acetylmuramoyl-L-alanyl-gamma-D-glutamyl-meso-2,6-diaminopimelate (R02788, EC 6.3.2.13). Catalysed by UDP-N-acetylmuramoyl-L-alanyl-D-glutamate--2,6-diaminopimelate ligase: SYN_01740.
* UDP-N-acetylmuramoyl-L-alanyl-gamma-D-glutamyl-meso-2,6-diaminopimelate <=> UDP-N-acetylmuramoyl-L-alanyl-D-glutamyl-6-carboxy-L-lysyl-D-alanyl-D-alanine. ATP + UDP-N-acetylmuramoyl-L-alanyl-gamma-D-glutamyl-meso-2,6-diaminopimelate + D-Alanyl-D-alanine <=> ADP + Orthophosphate + UDP-N-acetylmuramoyl-L-alanyl-D-glutamyl-6-carboxy-L-lysyl-D-alanyl-D-alanine (R04617, EC 6.3.2.10). Catalysed by UDP-N-acetylmuramoyl-tripeptide--D-alanyl-D-alanine ligase: SYN_01742.
* UDP-N-acetylmuramoyl-L-alanyl-D-glutamyl-6-carboxy-L-lysyl-D-alanyl-D-alanine <=> Undecaprenyl-diphospho-N-acetylmuramoyl-L-alanyl-D-glutamyl-meso-2,6-diaminopimeloyl-D-alanyl-D-alanine. UDP-N-acetylmuramoyl-L-alanyl-D-glutamyl-6-carboxy-L-lysyl-D-alanyl-D-alanine + di-trans,poly-cis-Undecaprenyl phosphate <=> UMP + Undecaprenyl-diphospho-N-acetylmuramoyl-L-alanyl-D-glutamyl-meso-2,6-diaminopimeloyl-D-alanyl-D-alanine (R05630, EC 2.7.8.13). Catalysed by phospho-N-acetylmuramoyl-pentapeptide-transferase: SYN_01743.
